SOB reactions in Clostridium ljungdahlii DSM 13528
Subsystem of Clostridium ljungdahlii DSM 13528 (matthiaskoenig/cy3sbml), a genome-scale metabolic model of Clostridium ljungdahlii DSM 13528. It holds 11 reactions and 5 genes.

reaction | equation | compartment | EC | gene rule | PMID
Acetyl-CoA C-acetyltransferase | 2 Acetyl-CoA -> Acetoacetyl-CoA + Coenzyme A | cytosol | 2.3.1.9 | - | - Closed in the default model.
3-hydroxyacyl-CoA dehydrogenase (acetoacetyl-CoA) | Acetoacetyl-CoA + H+ + Nicotinamide adenine dinucleotide - reduced -> (S)-3-Hydroxybutanoyl-CoA + Nicotinamide adenine dinucleotide | cytosol | 1.1.1.35 | - | - Closed in the default model.
3-hydroxyacyl-CoA dehydratase (3-hydroxybutanoyl-CoA) | (S)-3-Hydroxybutanoyl-CoA -> Crotonoyl-CoA + H2O | cytosol | 4.2.1.150, 4.2.1.17, 4.2.1.55 | - | - Closed in the default model.
Acyl-CoA dehydrogenase (butanoyl-CoA), ferredoxin coupled | Crotonoyl-CoA + Ferredoxin (oxidized form 4:2) + 2 Nicotinamide adenine dinucleotide - reduced -> Butanoyl-CoA + Ferredoxin (reduced form 4:2) + 2 Nicotinamide adenine dinucleotide | cytosol | - | CLJU_RS19410 and CLJU_RS19405 and CLJU_RS19400 | - Closed in the default model.
Butyryl-coA reductase (NADH) | Butanoyl-CoA + H+ + Nicotinamide adenine dinucleotide - reduced -> Butanal + Coenzyme A + Nicotinamide adenine dinucleotide | cytosol | 1.2.1.10, 1.2.1.57, 1.2.1.87 | CLJU_RS08100 or CLJU_RS08095 | - Closed in the default model.
Phosphate butyryltransferase | Butanoyl-CoA + Phosphate -> Butanoyl phosphate + Coenzyme A | cytosol | 2.3.1.19 | - | - Closed in the default model.
Butanol transport by diffusion | Butanol [extracellular space] -> Butanol [cytosol] | several | - | - | - Closed in the default model.
Alcohol dehydrogenase (butanol) | Butanol + Nicotinamide adenine dinucleotide -> Butanal + H+ + Nicotinamide adenine dinucleotide - reduced | cytosol | 1.1.1, 1.1.1.- | CLJU_RS08100 or CLJU_RS08095 | - Closed in the default model.
Butyrate transport (diffusion) | Butyrate (n-C4:0) [extracellular space] -> Butyrate (n-C4:0) [cytosol] | several | - | - | - Closed in the default model.
Butyrate kinase | ATP + Butyrate (n-C4:0) -> ADP + Butanoyl phosphate | cytosol | 2.7.2.7 | - | - Closed in the default model.
Ethanol reversible transport | Ethanol [extracellular space] <-> Ethanol [cytosol] | several | - | - | -